# 1-Acyl-sn-glycero-3-phosphoglycerol (N-C14:0) metabolism (SMP0710221)

Organism: Herminiimonas arsenicoxydans
Category: Metabolite Pathway / Metabolic
Propagated by homology from SMP0653495

## Description
The metabolism of 1-Acyl-sn-glycero-3-phosphoethanolamine compounds represents a tightly coordinated sequence of biosynthetic and degradative processes that connect lipid metabolism with central carbon pathways such as glycolysis. The pathway typically begins with the formation of glycerol 3-phosphate, generated through the NADPH-dependent reduction of dihydroxyacetone phosphate (DHAP) by glycerol-3-phosphate dehydrogenase, linking the lipid pathway to glycolytic intermediates. This glycerol 3-phosphate then serves as a foundational scaffold for phospholipid biosynthesis. In the first acylation step, glycerol-3-phosphate acyltransferase transfers an acyl group from a corresponding acyl-CoA (such as lauroyl-, myristoyl-, or palmitoyl-CoA) to the sn-1 position, producing a lysophosphatidic acid (LysoPA) species. A second acyl chain, typically unsaturated, is added at the sn-2 position by 1-acylglycerol-3-phosphate O-acyltransferase, forming a fully acylated phosphatidic acid (PA). This PA is then activated by CDP-diglyceride synthetase using cytidine triphosphate (CTP) to yield CDP-diacylglycerol (CDP-DG), a key intermediate in the biosynthesis of phospholipids. Through the action of phosphatidylserine synthase, L-serine is incorporated to form phosphatidylserine (PS), which is subsequently decarboxylated by phosphatidylserine decarboxylase to produce phosphatidylethanolamine (PE). This PE can then undergo N-acylation of its ethanolamine headgroup, catalyzed by phospholipase A1, which transfers an additional acyl group (often saturated) from an acyl-CoA to form 1-Acyl-sn-glycero-3-phosphoethanolamine (N-acyl-PE). At this point, the N-acyl-PE molecule may function as a membrane-associated signaling or structural lipid. However, it can also be routed back into central metabolism. Glycerophosphoryl diester phosphodiesterase hydrolyzes the compound to yield 1-acyl-sn-glycerol 3-phosphate, ethanolamine, and a proton. The liberated ethanolamine is further catabolized by ethanolamine ammonia-lyase, which converts it into acetaldehyde and ammonia. Acetaldehyde is then oxidized by acetaldehyde dehydrogenase in the presence of NAD⁺ and Coenzyme A to form acetyl-CoA, a core metabolic intermediate that feeds directly into the TCA cycle or glycolysis via the acetyl-CoA.